One subsystem of 1950397.0 (lanl/friendlyNets), a genome-scale metabolic model of Bacteroidales bacterium UBA1219: 3 reactions and 2 genes.
The model file names no subsystems; reactions are grouped by the subsystem or pathway that their identifiers have in BiGG, VMH, KEGG or MetaCyc, so a group may be only a fragment of its pathway.

- NADP + Glycerol-3-phosphate <=> NADPH + H+ + Glycerone-phosphate in the cytosol. sn-Glycerol-3-phosphate:NADP+ 2-oxidoreductase (EC 1.1.1.94), encoded by MDA3822087.1.
- NAD + Glycerol-3-phosphate <=> NADH + H+ + Glycerone-phosphate in the cytosol. sn-Glycerol-3-phosphate:NAD+ 2-oxidoreductase (EC 1.1.1.8, 1.1.1.94), encoded by MDA3822087.1.
- FAD + H+ + Glycerol-3-phosphate <=> Glycerone-phosphate + FADH2 in the cytosol. sn-Glycerol-3-phosphate:(acceptor) 2-oxidoreductase (EC 1.1.5.3, 1.1.99.5), encoded by MDA3821219.1.

Subsystem: Glycerophospholipid metabolism